Glycerophospholipid Metabolism in an organism or community that the file does not name (part 2 of 2)
Subsystem of iAPECO1_1312 (pascalaldo/bigg_models_data), a genome-scale metabolic model of an organism or community that the file does not name. It holds 246 reactions and 24 genes.

- octadecenoate (n-C18:1) + 2-Acyl-sn-glycero-3-phosphoglycerol (n-C18:1) + ATP -> Phosphatidylglycerol (dioctadec-11-enoyl, n-C18:1) + Diphosphate + AMP in the cytosol. 2-acyl-glycerophospho-glycerol acyltransferase (n-C18:1), encoded by APECO1_3670.
- Acetol + H+ + NADH -> NAD+ + (R)-Propane-1,2-diol in the cytosol. aldose reductase (acetol), encoded by APECO1_2521.
- sn-Glycero-3-phosphocholine + H2O -> Glycerol 3-phosphate + Choline + H+ in the cytosol. Glycerophosphodiester phosphodiesterase (Glycerophosphocholine) (EC 3.1.4.2, 3.1.4.46), encoded by APECO1_3010.
- sn-Glycero-3-phosphocholine + H2O -> Glycerol 3-phosphate + Choline + H+ in the periplasm. Glycerophosphodiester phosphodiesterase (Glycerophosphocholine) (EC 3.1.4.2, 3.1.4.46), encoded by APECO1_4322.
- Glycerophosphoserine + H2O -> Glycerol 3-phosphate + H+ + L-Serine in the cytosol. Glycerophosphodiester phosphodiesterase (Glycerophosphoserine) (EC 3.1.4.46), encoded by APECO1_3010.
- H2O + Glycerophosphoserine -> Glycerol 3-phosphate + H+ + L-Serine in the periplasm. Glycerophosphodiester phosphodiesterase (Glycerophosphoserine) (EC 3.1.4.46), encoded by APECO1_4322.
- H2O + sn-Glycero-3-phospho-1-inositol -> Glycerol 3-phosphate + myo-Inositol + H+ in the cytosol. Glycerophosphodiester phosphodiesterase (Glycerophosphoinositol) (EC 3.1.4.44), encoded by APECO1_3010.
- H2O + sn-Glycero-3-phospho-1-inositol -> Glycerol 3-phosphate + H+ + myo-Inositol in the periplasm. Glycerophosphodiester phosphodiesterase (Glycerophosphoinositol) (EC 3.1.4.44), encoded by APECO1_4322.
- H2O + 2-dodecanoyl-sn-glycerol 3-phosphate -> Dodecanoate (n-C12:0) + Glycerol 3-phosphate + 2 H+ in the cytosol. Lysophospholipase L2 (2-acylglycerophosphotidate, n-C12:0) (EC 3.1.1.5), encoded by APECO1_2651.
- 2-tetradecanoyl-sn-glycerol 3-phosphate + H2O -> Glycerol 3-phosphate + 2 H+ + tetradecanoate (n-C14:0) in the cytosol. Lysophospholipase L2 (2-acylglycerophosphotidate, n-C14:0) (EC 3.1.1.5), encoded by APECO1_2651.
- 2-tetradec-7-enoyl-sn-glycerol 3-phosphate + H2O -> Glycerol 3-phosphate + 2 H+ + tetradecenoate (n-C14:1) in the cytosol. Lysophospholipase L2 (2-acylglycerophosphotidate, n-C14:1) (EC 3.1.1.5), encoded by APECO1_2651.
- 2-hexadecanoyl-sn-glycerol 3-phosphate + H2O -> Glycerol 3-phosphate + Hexadecanoate (n-C16:0) + 2 H+ in the cytosol. Lysophospholipase L2 (2-acylglycerophosphotidate, n-C16:0) (EC 3.1.1.5), encoded by APECO1_2651.
- H2O + 2-hexadec-9-enoyl-sn-glycerol 3-phosphate -> Glycerol 3-phosphate + Hexadecenoate (n-C16:1) + 2 H+ in the cytosol. Lysophospholipase L2 (2-acylglycerophosphotidate, n-C16:1), encoded by APECO1_2651.
- H2O + 2-octadecanoyl-sn-glycerol 3-phosphate -> Glycerol 3-phosphate + octadecanoate (n-C18:0) + 2 H+ in the cytosol. Lysophospholipase L2 (2-acylglycerophosphotidate, n-C18:0) (EC 3.1.1.5), encoded by APECO1_2651.
- 2-octadec-11-enoyl-sn-glycerol 3-phosphate + H2O -> octadecenoate (n-C18:1) + Glycerol 3-phosphate + 2 H+ in the cytosol. Lysophospholipase L2 (2-acylglycerophosphotidate, n-C18:1), encoded by APECO1_2651.
- H2O + 2-Acyl-sn-glycero-3-phosphoethanolamine (n-C12:0) -> sn-Glycero-3-phosphoethanolamine + H+ + Dodecanoate (n-C12:0) in the cytosol. Lysophospholipase L2 (2-acylglycerophosphoethanolamine, n-C12:0), encoded by APECO1_2651.
- 2-Acyl-sn-glycero-3-phosphoethanolamine (n-C14:0) + H2O -> sn-Glycero-3-phosphoethanolamine + H+ + tetradecanoate (n-C14:0) in the cytosol. Lysophospholipase L2 (2-acylglycerophosphoethanolamine, n-C14:0), encoded by APECO1_2651.
- 2-Acyl-sn-glycero-3-phosphoethanolamine (n-C14:1) + H2O -> sn-Glycero-3-phosphoethanolamine + H+ + tetradecenoate (n-C14:1) in the cytosol. Lysophospholipase L2 (2-acylglycerophosphoethanolamine, n-C14:1), encoded by APECO1_2651.
- H2O + 2-Acyl-sn-glycero-3-phosphoethanolamine (n-C16:0) -> sn-Glycero-3-phosphoethanolamine + Hexadecanoate (n-C16:0) + H+ in the cytosol. Lysophospholipase L2 (2-acylglycerophosphoethanolamine, n-C16:0) (EC 3.1.1.5), encoded by APECO1_2651.
- H2O + 2-Acyl-sn-glycero-3-phosphoethanolamine (n-C16:1) -> sn-Glycero-3-phosphoethanolamine + Hexadecenoate (n-C16:1) + H+ in the cytosol. Lysophospholipase L2 (2-acylglycerophosphoethanolamine, n-C16:1), encoded by APECO1_2651.
- 2-Acyl-sn-glycero-3-phosphoethanolamine (n-C18:0) + H2O -> sn-Glycero-3-phosphoethanolamine + octadecanoate (n-C18:0) + H+ in the cytosol. Lysophospholipase L2 (2-acylglycerophosphoethanolamine, n-C18:0) (EC 3.1.1.5), encoded by APECO1_2651.
- 2-Acyl-sn-glycero-3-phosphoethanolamine (n-C18:1) + H2O -> octadecenoate (n-C18:1) + sn-Glycero-3-phosphoethanolamine + H+ in the cytosol. Lysophospholipase L2 (2-acylglycerophosphoethanolamine, n-C18:1), encoded by APECO1_2651.
- H2O + 2-Acyl-sn-glycero-3-phosphoglycerol (n-C12:0) -> H+ + Glycerophosphoglycerol + Dodecanoate (n-C12:0) in the cytosol. Lysophospholipase L2 (2-acylglycerophosphoglycerol, n-C12:0), encoded by APECO1_2651.
- 2-Acyl-sn-glycero-3-phosphoglycerol (n-C14:0) + H2O -> Glycerophosphoglycerol + H+ + tetradecanoate (n-C14:0) in the cytosol. Lysophospholipase L2 (2-acylglycerophosphoglycerol, n-C14:0), encoded by APECO1_2651.
- 2-Acyl-sn-glycero-3-phosphoglycerol (n-C14:1) + H2O -> Glycerophosphoglycerol + H+ + tetradecenoate (n-C14:1) in the cytosol. Lysophospholipase L2 (2-acylglycerophosphoglycerol, n-C14:1), encoded by APECO1_2651.
- 2-Acyl-sn-glycero-3-phosphoglycerol (n-C16:0) + H2O -> Hexadecanoate (n-C16:0) + H+ + Glycerophosphoglycerol in the cytosol. Lysophospholipase L2 (2-acylglycerophosphoglycerol, n-C16:0), encoded by APECO1_2651.
- 2-Acyl-sn-glycero-3-phosphoglycerol (n-C16:1) + H2O -> Hexadecenoate (n-C16:1) + Glycerophosphoglycerol + H+ in the cytosol. Lysophospholipase L2 (2-acylglycerophosphoglycerol, n-C16:1), encoded by APECO1_2651.
- 2-Acyl-sn-glycero-3-phosphoglycerol (n-C18:0) + H2O -> H+ + Glycerophosphoglycerol + octadecanoate (n-C18:0) in the cytosol. Lysophospholipase L2 (2-acylglycerophosphoglycerol, n-C18:0), encoded by APECO1_2651.
- 2-Acyl-sn-glycero-3-phosphoglycerol (n-C18:1) + H2O -> octadecenoate (n-C18:1) + Glycerophosphoglycerol + H+ in the cytosol. Lysophospholipase L2 (2-acylglycerophosphoglycerol, n-C18:1), encoded by APECO1_2651.
- H2O + Phosphatidylglycerophosphate (didodecanoyl, n-C12:0) -> Phosphatidylglycerol (didodecanoyl, n-C12:0) + Phosphate in the periplasm. phosphatidylglycerol phosphate phosphatase (periplasm, n-C14:0) (EC 3.1.3.27), encoded by APECO1_1592 or APECO1_438.
- 2 Phosphatidylglycerol (didodecanoyl, n-C12:0) <-> cardiolipin (tetradodecanoyl, n-C12:0) + Glycerol in the periplasm. cardiolipin synthase (periplasmic, n-C12:0), encoded by APECO1_1301 or APECO1_364.
- cardiolipin (tetradodecanoyl, n-C12:0) + H2O -> 1,2-didodecanoyl-sn-glycerol 3-phosphate + Phosphatidylglycerol (didodecanoyl, n-C12:0) + H+ in the periplasm. cardiolipin hydrolase (periplasm, n-C12:0), no gene assigned.
- 1,2-didodecanoyl-sn-glycerol 3-phosphate + H2O -> 1,2-Diacyl-sn-glycerol (didodecanoyl, n-C12:0) + Phosphate in the periplasm. Phosphatidate phosphatase (periplasmic, n-C12:0), encoded by APECO1_438.
- 1,2-didodecanoyl-sn-glycerol 3-phosphate + H2O -> 2-dodecanoyl-sn-glycerol 3-phosphate + Dodecanoate (n-C12:0) in the periplasm. Phospholipase A1 (phosphatidate, n-C12:0) (periplasm) (EC 3.1.1.32), encoded by APECO1_2655.
- H2O + 1,2-didodecanoyl-sn-glycerol 3-phosphate -> Dodecanoate (n-C12:0) + H+ + 1-dodecanoyl-sn-glycerol 3-phosphate in the periplasm. Phospholipase A2 (phosphatidate, n-C12:0) (periplasm) (EC 3.1.1.4), encoded by APECO1_2655.
- 1-dodecanoyl-sn-glycerol 3-phosphate + H2O -> Glycerol 3-phosphate + Dodecanoate (n-C12:0) + H+ in the periplasm. Lysophospholipase L1 (2-acylglycerophosphotidate, n-C12:0) (periplasm) (EC 3.1.1.5), encoded by APECO1_1515.
- Phosphatidylglycerol (didodecanoyl, n-C12:0) + H2O -> 2-Acyl-sn-glycero-3-phosphoglycerol (n-C12:0) + Dodecanoate (n-C12:0) + H+ in the periplasm. Phospholipase A1 (phosphatidylglycerol, n-C12:0) (periplasm), encoded by APECO1_2655.
- H2O + Phosphatidylglycerol (didodecanoyl, n-C12:0) -> 1-Acyl-sn-glycero-3-phosphoglycerol (n-C12:0) + Dodecanoate (n-C12:0) + H+ in the periplasm. Phospholipase A2 (phosphatidylglycerol, n-C12:0) (periplasm), encoded by APECO1_2655.
- H2O + 1-Acyl-sn-glycero-3-phosphoglycerol (n-C12:0) -> Dodecanoate (n-C12:0) + H+ + Glycerophosphoglycerol in the periplasm. Lysophospholipase L1 (2-acylglycerophosphoglycerol, n-C12:0) (periplasm), encoded by APECO1_1515.
- H2O + Glycerophosphoglycerol -> Glycerol 3-phosphate + H+ + Glycerol in the periplasm. Glycerophosphodiester phosphodiesterase (Glycerophosphoglycerol) (EC 3.1.4.46), encoded by APECO1_4322.
- 2 Phosphatidylglycerol (ditetradecanoyl, n-C14:0) <-> cardiolipin (tetratetradecanoyl, n-C14:0) + Glycerol in the periplasm. cardiolipin synthase (periplasmic, n-C14:0), encoded by APECO1_364 or APECO1_1301.
- H2O + cardiolipin (tetratetradecanoyl, n-C14:0) -> 1,2-ditetradecanoyl-sn-glycerol 3-phosphate + Phosphatidylglycerol (ditetradecanoyl, n-C14:0) + H+ in the periplasm. cardiolipin hydrolase (periplasm, n-C14:0), no gene assigned.
- 1,2-ditetradecanoyl-sn-glycerol 3-phosphate + H2O -> 1,2-Diacyl-sn-glycerol (ditetradecanoyl, n-C14:0) + Phosphate in the periplasm. Phosphatidate phosphatase (periplasmic, n-C14:0), encoded by APECO1_438.
- 1,2-ditetradecanoyl-sn-glycerol 3-phosphate + H2O -> tetradecanoate (n-C14:0) + 2-tetradecanoyl-sn-glycerol 3-phosphate in the periplasm. Phospholipase A1 (phosphatidate, n-C14:0) (periplasm) (EC 3.1.1.32), encoded by APECO1_2655.
- 1,2-ditetradecanoyl-sn-glycerol 3-phosphate + H2O -> 1-tetradecanoyl-sn-glycerol 3-phosphate + tetradecanoate (n-C14:0) + H+ in the periplasm. Phospholipase A2 (phosphatidate, n-C14:0) (periplasm) (EC 3.1.1.4), encoded by APECO1_2655.
- 1-tetradecanoyl-sn-glycerol 3-phosphate + H2O -> tetradecanoate (n-C14:0) + Glycerol 3-phosphate + H+ in the periplasm. Lysophospholipase L1 (2-acylglycerophosphotidate, n-C14:0) (periplasm) (EC 3.1.1.5), encoded by APECO1_1515.
- Phosphatidylglycerol (ditetradecanoyl, n-C14:0) + H2O -> 2-Acyl-sn-glycero-3-phosphoglycerol (n-C14:0) + tetradecanoate (n-C14:0) + H+ in the periplasm. Phospholipase A1 (phosphatidylglycerol, n-C14:0) (periplasm), encoded by APECO1_2655.
- Phosphatidylglycerol (ditetradecanoyl, n-C14:0) + H2O -> 1-Acyl-sn-glycero-3-phosphoglycerol (n-C14:0) + tetradecanoate (n-C14:0) + H+ in the periplasm. Phospholipase A2 (phosphatidylglycerol, n-C14:0) (periplasm), encoded by APECO1_2655.
- 1-Acyl-sn-glycero-3-phosphoglycerol (n-C14:0) + H2O -> tetradecanoate (n-C14:0) + H+ + Glycerophosphoglycerol in the periplasm. Lysophospholipase L1 (2-acylglycerophosphoglycerol, n-C14:0) (periplasm), encoded by APECO1_1515.
- 2 Phosphatidylglycerol (ditetradec-7-enoyl, n-C14:1) <-> cardiolipin (tetratetradec-7-enoyl, n-C14:1) + Glycerol in the periplasm. cardiolipin synthase (periplasmic, n-C14:1), encoded by APECO1_1301 or APECO1_364.
- H2O + cardiolipin (tetratetradec-7-enoyl, n-C14:1) -> Phosphatidylglycerol (ditetradec-7-enoyl, n-C14:1) + 1,2-ditetradec-7-enoyl-sn-glycerol 3-phosphate + H+ in the periplasm. cardiolipin hydrolase (periplasm, n-C14:1), no gene assigned.
- H2O + 1,2-ditetradec-7-enoyl-sn-glycerol 3-phosphate -> 1,2-Diacyl-sn-glycerol (ditetradec-7-enoyl, n-C14:1) + Phosphate in the periplasm. Phosphatidate phosphatase (periplasmic, n-C14:1), encoded by APECO1_438.
- H2O + 1,2-ditetradec-7-enoyl-sn-glycerol 3-phosphate -> 2-tetradec-7-enoyl-sn-glycerol 3-phosphate + tetradecenoate (n-C14:1) in the periplasm. Phospholipase A1 (phosphatidate, n-C14:1) (periplasm) (EC 3.1.1.32), encoded by APECO1_2655.
- H2O + 1,2-ditetradec-7-enoyl-sn-glycerol 3-phosphate -> tetradecenoate (n-C14:1) + H+ + 1-tetradec-7-enoyl-sn-glycerol 3-phosphate in the periplasm. Phospholipase A2 (phosphatidate, n-C14:1) (periplasm) (EC 3.1.1.4), encoded by APECO1_2655.
- H2O + 1-tetradec-7-enoyl-sn-glycerol 3-phosphate -> Glycerol 3-phosphate + tetradecenoate (n-C14:1) + H+ in the periplasm. Lysophospholipase L1 (2-acylglycerophosphotidate, n-C14:1) (periplasm) (EC 3.1.1.5), encoded by APECO1_1515.
- H2O + Phosphatidylglycerol (ditetradec-7-enoyl, n-C14:1) -> 2-Acyl-sn-glycero-3-phosphoglycerol (n-C14:1) + tetradecenoate (n-C14:1) + H+ in the periplasm. Phospholipase A1 (phosphatidylglycerol, n-C14:1) (periplasm), encoded by APECO1_2655.
- H2O + Phosphatidylglycerol (ditetradec-7-enoyl, n-C14:1) -> tetradecenoate (n-C14:1) + 1-Acyl-sn-glycero-3-phosphoglycerol (n-C14:1) + H+ in the periplasm. Phospholipase A2 (phosphatidylglycerol, n-C14:1) (periplasm), encoded by APECO1_2655.
- H2O + 1-Acyl-sn-glycero-3-phosphoglycerol (n-C14:1) -> tetradecenoate (n-C14:1) + H+ + Glycerophosphoglycerol in the periplasm. Lysophospholipase L1 (2-acylglycerophosphoglycerol, n-C14:1) (periplasm), encoded by APECO1_1515.
- 2 Phosphatidylglycerol (dihexadecanoyl, n-C16:0) <-> cardiolipin (tetrahexadecanoyl, n-C16:0) + Glycerol in the periplasm. cardiolipin synthase (periplasmic, n-C16:0), encoded by APECO1_1301 or APECO1_364.
- H2O + cardiolipin (tetrahexadecanoyl, n-C16:0) -> H+ + 1,2-dihexadecanoyl-sn-glycerol 3-phosphate + Phosphatidylglycerol (dihexadecanoyl, n-C16:0) in the periplasm. cardiolipin hydrolase (periplasm, n-C16:0), no gene assigned.
- H2O + 1,2-dihexadecanoyl-sn-glycerol 3-phosphate -> 1,2-Diacyl-sn-glycerol (dihexadecanoyl, n-C16:0) + Phosphate in the periplasm. Phosphatidate phosphatase (periplasmic, n-C16:0) (EC 3.1.3.4), encoded by APECO1_438.
- H2O + 1,2-dihexadecanoyl-sn-glycerol 3-phosphate -> 2-hexadecanoyl-sn-glycerol 3-phosphate + Hexadecanoate (n-C16:0) in the periplasm. Phospholipase A1 (phosphatidate, n-C16:0) (periplasm) (EC 3.1.1.32), encoded by APECO1_2655.
- H2O + 1,2-dihexadecanoyl-sn-glycerol 3-phosphate -> Hexadecanoate (n-C16:0) + 1-hexadecanoyl-sn-glycerol 3-phosphate + H+ in the periplasm. Phospholipase A2 (phosphatidate, n-C16:0) (periplasm) (EC 3.1.1.4), encoded by APECO1_2655.
- H2O + 1-hexadecanoyl-sn-glycerol 3-phosphate -> Hexadecanoate (n-C16:0) + Glycerol 3-phosphate + H+ in the periplasm. Lysophospholipase L1 (2-acylglycerophosphotidate, n-C16:0) (periplasm) (EC 3.1.1.5), encoded by APECO1_1515.
- H2O + Phosphatidylglycerol (dihexadecanoyl, n-C16:0) -> Hexadecanoate (n-C16:0) + 2-Acyl-sn-glycero-3-phosphoglycerol (n-C16:0) + H+ in the periplasm. Phospholipase A1 (phosphatidylglycerol, n-C16:0) (periplasm), encoded by APECO1_2655.
- H2O + Phosphatidylglycerol (dihexadecanoyl, n-C16:0) -> 1-Acyl-sn-glycero-3-phosphoglycerol (n-C16:0) + Hexadecanoate (n-C16:0) + H+ in the periplasm. Phospholipase A2 (phosphatidylglycerol, n-C16:0) (periplasm), encoded by APECO1_2655.
- 1-Acyl-sn-glycero-3-phosphoglycerol (n-C16:0) + H2O -> Hexadecanoate (n-C16:0) + H+ + Glycerophosphoglycerol in the periplasm. Lysophospholipase L1 (2-acylglycerophosphoglycerol, n-C16:0) (periplasm), encoded by APECO1_1515.
- 2 Phosphatidylglycerol (dihexadec-9-enoyl, n-C16:1) <-> cardiolipin (tetrahexadec-9-enoyl, n-C16:1) + Glycerol in the periplasm. cardiolipin synthase (periplasmic, n-C16:1), encoded by APECO1_364 or APECO1_1301.
- H2O + cardiolipin (tetrahexadec-9-enoyl, n-C16:1) -> 1,2-dihexadec-9-enoyl-sn-glycerol 3-phosphate + Phosphatidylglycerol (dihexadec-9-enoyl, n-C16:1) + H+ in the periplasm. cardiolipin hydrolase (periplasm, n-C16:1), no gene assigned.
- 1,2-dihexadec-9-enoyl-sn-glycerol 3-phosphate + H2O -> 1,2-Diacyl-sn-glycerol (dihexadec-9-enoyl, n-C16:1) + Phosphate in the periplasm. Phosphatidate phosphatase (periplasmic, n-C16:1), encoded by APECO1_438.
- 1,2-dihexadec-9-enoyl-sn-glycerol 3-phosphate + H2O -> Hexadecenoate (n-C16:1) + 2-hexadec-9-enoyl-sn-glycerol 3-phosphate in the periplasm. Phospholipase A1 (phosphatidate, n-C16:1) (periplasm), encoded by APECO1_2655.
- 1,2-dihexadec-9-enoyl-sn-glycerol 3-phosphate + H2O -> Hexadecenoate (n-C16:1) + H+ + 1-hexadec-9-enoyl-sn-glycerol 3-phosphate in the periplasm. Phospholipase A2 (phosphatidate, n-C16:1) (periplasm), encoded by APECO1_2655.
- H2O + 1-hexadec-9-enoyl-sn-glycerol 3-phosphate -> Hexadecenoate (n-C16:1) + Glycerol 3-phosphate + H+ in the periplasm. Lysophospholipase L1 (2-acylglycerophosphotidate, n-C16:1) (periplasm), encoded by APECO1_1515.
- H2O + Phosphatidylglycerol (dihexadec-9-enoyl, n-C16:1) -> Hexadecenoate (n-C16:1) + 2-Acyl-sn-glycero-3-phosphoglycerol (n-C16:1) + H+ in the periplasm. Phospholipase A1 (phosphatidylglycerol, n-C16:1) (periplasm), encoded by APECO1_2655.
- H2O + Phosphatidylglycerol (dihexadec-9-enoyl, n-C16:1) -> Hexadecenoate (n-C16:1) + 1-Acyl-sn-glycero-3-phosphoglycerol (n-C16:1) + H+ in the periplasm. Phospholipase A2 (phosphatidylglycerol, n-C16:1) (periplasm), encoded by APECO1_2655.
- H2O + 1-Acyl-sn-glycero-3-phosphoglycerol (n-C16:1) -> Hexadecenoate (n-C16:1) + H+ + Glycerophosphoglycerol in the periplasm. Lysophospholipase L1 (2-acylglycerophosphoglycerol, n-C16:1) (periplasm), encoded by APECO1_1515.
- 2 Phosphatidylglycerol (dioctadecanoyl, n-C18:0) <-> cardiolipin (tetraoctadecanoyl, n-C18:0) + Glycerol in the periplasm. cardiolipin synthase (periplasmic, n-C18:0), encoded by APECO1_1301 or APECO1_364.
- H2O + cardiolipin (tetraoctadecanoyl, n-C18:0) -> Phosphatidylglycerol (dioctadecanoyl, n-C18:0) + 1,2-dioctadecanoyl-sn-glycerol 3-phosphate + H+ in the periplasm. cardiolipin hydrolase (periplasm, n-C18:0), no gene assigned.
- H2O + 1,2-dioctadecanoyl-sn-glycerol 3-phosphate -> Phosphate + 1,2-Diacyl-sn-glycerol (dioctadecanoyl, n-C18:0) in the periplasm. Phosphatidate phosphatase (periplasmic, n-C18:0), encoded by APECO1_438.
- H2O + 1,2-dioctadecanoyl-sn-glycerol 3-phosphate -> 2-octadecanoyl-sn-glycerol 3-phosphate + octadecanoate (n-C18:0) in the periplasm. Phospholipase A1 (phosphatidate, n-C18:0) (periplasm) (EC 3.1.1.32), encoded by APECO1_2655.
- H2O + 1,2-dioctadecanoyl-sn-glycerol 3-phosphate -> octadecanoate (n-C18:0) + 1-octadecanoyl-sn-glycerol 3-phosphate + H+ in the periplasm. Phospholipase A2 (phosphatidate, n-C18:0) (periplasm) (EC 3.1.1.4), encoded by APECO1_2655.
- H2O + 1-octadecanoyl-sn-glycerol 3-phosphate -> octadecanoate (n-C18:0) + Glycerol 3-phosphate + H+ in the periplasm. Lysophospholipase L1 (2-acylglycerophosphotidate, n-C18:0) (periplasm) (EC 3.1.1.5), encoded by APECO1_1515.
- H2O + Phosphatidylglycerol (dioctadecanoyl, n-C18:0) -> 2-Acyl-sn-glycero-3-phosphoglycerol (n-C18:0) + octadecanoate (n-C18:0) + H+ in the periplasm. Phospholipase A1 (phosphatidylglycerol, n-C18:0) (periplasm), encoded by APECO1_2655.
- H2O + Phosphatidylglycerol (dioctadecanoyl, n-C18:0) -> 1-Acyl-sn-glycero-3-phosphoglycerol (n-C18:0) + octadecanoate (n-C18:0) + H+ in the periplasm. Phospholipase A2 (phosphatidylglycerol, n-C18:0) (periplasm), encoded by APECO1_2655.
- H2O + 1-Acyl-sn-glycero-3-phosphoglycerol (n-C18:0) -> octadecanoate (n-C18:0) + H+ + Glycerophosphoglycerol in the periplasm. Lysophospholipase L1 (2-acylglycerophosphoglycerol, n-C18:0) (periplasm), encoded by APECO1_1515.
- 2 Phosphatidylglycerol (dioctadec-11-enoyl, n-C18:1) <-> cardiolipin (tetraoctadec-11-enoyl, n-C18:1) + Glycerol in the periplasm. cardiolipin synthase (periplasmic, n-C18:1), encoded by APECO1_1301 or APECO1_364.
- H2O + cardiolipin (tetraoctadec-11-enoyl, n-C18:1) -> Phosphatidylglycerol (dioctadec-11-enoyl, n-C18:1) + H+ + 1,2-dioctadec-11-enoyl-sn-glycerol 3-phosphate in the periplasm. cardiolipin hydrolase (periplasm, n-C18:1), no gene assigned.
- H2O + 1,2-dioctadec-11-enoyl-sn-glycerol 3-phosphate -> 1,2-Diacyl-sn-glycerol (dioctadec-11-enoyl, n-C18:1) + Phosphate in the periplasm. Phosphatidate phosphatase (periplasmic, n-C18:1), encoded by APECO1_438.
- H2O + 1,2-dioctadec-11-enoyl-sn-glycerol 3-phosphate -> 2-octadec-11-enoyl-sn-glycerol 3-phosphate + octadecenoate (n-C18:1) in the periplasm. Phospholipase A1 (phosphatidate, n-C18:1) (periplasm), encoded by APECO1_2655.
- H2O + 1,2-dioctadec-11-enoyl-sn-glycerol 3-phosphate -> H+ + 1-octadec-11-enoyl-sn-glycerol 3-phosphate + octadecenoate (n-C18:1) in the periplasm. Phospholipase A2 (phosphatidate, n-C18:1) (periplasm), encoded by APECO1_2655.
- H2O + 1-octadec-11-enoyl-sn-glycerol 3-phosphate -> Glycerol 3-phosphate + H+ + octadecenoate (n-C18:1) in the periplasm. Lysophospholipase L1 (2-acylglycerophosphotidate, n-C18:1) (periplasm), encoded by APECO1_1515.
- H2O + Phosphatidylglycerol (dioctadec-11-enoyl, n-C18:1) -> 2-Acyl-sn-glycero-3-phosphoglycerol (n-C18:1) + H+ + octadecenoate (n-C18:1) in the periplasm. Phospholipase A1 (phosphatidylglycerol, n-C18:1) (periplasm), encoded by APECO1_2655.
- H2O + Phosphatidylglycerol (dioctadec-11-enoyl, n-C18:1) -> H+ + octadecenoate (n-C18:1) + 1-Acyl-sn-glycero-3-phosphoglycerol (n-C18:1) in the periplasm. Phospholipase A2 (phosphatidylglycerol, n-C18:1) (periplasm), encoded by APECO1_2655.
- H2O + 1-Acyl-sn-glycero-3-phosphoglycerol (n-C18:1) -> octadecenoate (n-C18:1) + H+ + Glycerophosphoglycerol in the periplasm. Lysophospholipase L1 (2-acylglycerophosphoglycerol, n-C18:1) (periplasm), encoded by APECO1_1515.
- H2O + Phosphatidylglycerophosphate (ditetradecanoyl, n-C14:0) -> Phosphatidylglycerol (ditetradecanoyl, n-C14:0) + Phosphate in the periplasm. phosphatidylglycerol phosphate phosphatase (periplasm, n-C14:0), encoded by APECO1_1592 or APECO1_438.
- H2O + Phosphatidylglycerophosphate (ditetradec-7-enoyl, n-C14:1) -> Phosphate + Phosphatidylglycerol (ditetradec-7-enoyl, n-C14:1) in the periplasm. phosphatidylglycerol phosphate phosphatase (periplasm, n-C14:1), encoded by APECO1_1592 or APECO1_438.
- H2O + Phosphatidylglycerophosphate (dihexadecanoyl, n-C16:0) -> Phosphate + Phosphatidylglycerol (dihexadecanoyl, n-C16:0) in the periplasm. phosphatidylglycerol phosphate phosphatase (periplasm, n-C16:0) (EC 3.1.3.27), encoded by APECO1_1592 or APECO1_438.
- H2O + Phosphatidylglycerophosphate (dihexadec-9-enoyl, n-C16:1) -> Phosphatidylglycerol (dihexadec-9-enoyl, n-C16:1) + Phosphate in the periplasm. phosphatidylglycerol phosphate phosphatase (periplasm, n-C16:1) (EC 3.1.3.27), encoded by APECO1_1592 or APECO1_438.
- H2O + Phosphatidylglycerophosphate (dioctadecanoyl, n-C18:0) -> Phosphatidylglycerol (dioctadecanoyl, n-C18:0) + Phosphate in the periplasm. phosphatidylglycerol phosphate phosphatase (periplasm, n-C18:0) (EC 3.1.3.27), encoded by APECO1_1592 or APECO1_438.
- H2O + Phosphatidylglycerophosphate (dioctadec-11-enoyl, n-C18:1) -> Phosphatidylglycerol (dioctadec-11-enoyl, n-C18:1) + Phosphate in the periplasm. phosphatidylglycerol phosphate phosphatase (periplasm, n-C18:1) (EC 3.1.3.27), encoded by APECO1_1592 or APECO1_438.
- H2O + phosphatidylethanolamine (didodecanoyl, n-C12:0) -> 2-Acyl-sn-glycero-3-phosphoethanolamine (n-C12:0) + Dodecanoate (n-C12:0) + H+ in the periplasm. Phospholipase A1 (phosphatidylethanolamine, n-C12:0) (periplasm), encoded by APECO1_2655.
- phosphatidylethanolamine (ditetradecanoyl, n-C14:0) + H2O -> tetradecanoate (n-C14:0) + H+ + 2-Acyl-sn-glycero-3-phosphoethanolamine (n-C14:0) in the periplasm. Phospholipase A1 (phosphatidylethanolamine, n-C14:0) (periplasm), encoded by APECO1_2655.
- H2O + phosphatidylethanolamine (ditetradec-7-enoyl, n-C14:1) -> tetradecenoate (n-C14:1) + H+ + 2-Acyl-sn-glycero-3-phosphoethanolamine (n-C14:1) in the periplasm. Phospholipase A1 (phosphatidylethanolamine, n-C14:1) (periplasm), encoded by APECO1_2655.
- phosphatidylethanolamine (dihexadecanoyl, n-C16:0) + H2O -> 2-Acyl-sn-glycero-3-phosphoethanolamine (n-C16:0) + Hexadecanoate (n-C16:0) + H+ in the periplasm. Phospholipase A1 (phosphatidylethanolamine, n-C16:0) (periplasm) (EC 3.1.1.32), encoded by APECO1_2655.
- phosphatidylethanolamine (dihexadec-9enoyl, n-C16:1) + H2O -> Hexadecenoate (n-C16:1) + 2-Acyl-sn-glycero-3-phosphoethanolamine (n-C16:1) + H+ in the periplasm. Phospholipase A1 (phosphatidylethanolamine, n-C16:1) (periplasm), encoded by APECO1_2655.
- phosphatidylethanolamine (dioctadecanoyl, n-C18:0) + H2O -> 2-Acyl-sn-glycero-3-phosphoethanolamine (n-C18:0) + octadecanoate (n-C18:0) + H+ in the periplasm. Phospholipase A1 (phosphatidylethanolamine, n-C18:0) (periplasm) (EC 3.1.1.32), encoded by APECO1_2655.
- H2O + phosphatidylethanolamine (dioctadec-11-enoyl, n-C18:1) -> H+ + octadecenoate (n-C18:1) + 2-Acyl-sn-glycero-3-phosphoethanolamine (n-C18:1) in the periplasm. Phospholipase A1 (phosphatidylethanolamine, n-C18:1) (periplasm), encoded by APECO1_2655.
- H2O + phosphatidylethanolamine (didodecanoyl, n-C12:0) -> 1-Acyl-sn-glycero-3-phosphoethanolamine (n-C12:0) + Dodecanoate (n-C12:0) + H+ in the periplasm. Phospholipase A2 (phosphatidylethanolamine, n-C12:0) (periplasm), encoded by APECO1_2655.
- 1-Acyl-sn-glycero-3-phosphoethanolamine (n-C12:0) + H2O -> sn-Glycero-3-phosphoethanolamine + Dodecanoate (n-C12:0) + H+ in the periplasm. Lysophospholipase L1 (2-acylglycerophosphoethanolamine, n-C12:0) (periplasm), encoded by APECO1_1515.
- sn-Glycero-3-phosphoethanolamine + H2O -> Ethanolamine + Glycerol 3-phosphate + H+ in the periplasm. Glycerophosphodiester phosphodiesterase (Glycerophosphoethanolamine) (EC 3.1.4.2, 3.1.4.46), encoded by APECO1_4322.
- phosphatidylethanolamine (ditetradecanoyl, n-C14:0) + H2O -> tetradecanoate (n-C14:0) + H+ + 1-Acyl-sn-glycero-3-phosphoethanolamine (n-C14:0) in the periplasm. Phospholipase A2 (phosphatidylethanolamine, n-C14:0) (periplasm), encoded by APECO1_2655.
- H2O + 1-Acyl-sn-glycero-3-phosphoethanolamine (n-C14:0) -> sn-Glycero-3-phosphoethanolamine + tetradecanoate (n-C14:0) + H+ in the periplasm. Lysophospholipase L1 (2-acylglycerophosphoethanolamine, n-C14:0) (periplasm), encoded by APECO1_1515.
- H2O + phosphatidylethanolamine (ditetradec-7-enoyl, n-C14:1) -> tetradecenoate (n-C14:1) + H+ + 1-Acyl-sn-glycero-3-phosphoethanolamine (n-C14:1) in the periplasm. Phospholipase A2 (phosphatidylethanolamine, n-C14:1) (periplasm), encoded by APECO1_2655.
- H2O + 1-Acyl-sn-glycero-3-phosphoethanolamine (n-C14:1) -> sn-Glycero-3-phosphoethanolamine + H+ + tetradecenoate (n-C14:1) in the periplasm. Lysophospholipase L1 (2-acylglycerophosphoethanolamine, n-C14:1) (periplasm), encoded by APECO1_1515.
- phosphatidylethanolamine (dihexadecanoyl, n-C16:0) + H2O -> 1-Acyl-sn-glycero-3-phosphoethanolamine (n-C16:0) + Hexadecanoate (n-C16:0) + H+ in the periplasm. Phospholipase A2 (phosphatidylethanolamine, n-C16:0) (periplasm), encoded by APECO1_2655.
- 1-Acyl-sn-glycero-3-phosphoethanolamine (n-C16:0) + H2O -> H+ + sn-Glycero-3-phosphoethanolamine + Hexadecanoate (n-C16:0) in the periplasm. Lysophospholipase L1 (2-acylglycerophosphoethanolamine, n-C16:0) (periplasm), encoded by APECO1_1515.
- phosphatidylethanolamine (dihexadec-9enoyl, n-C16:1) + H2O -> Hexadecenoate (n-C16:1) + 1-Acyl-sn-glycero-3-phosphoethanolamine (n-C16:1) + H+ in the periplasm. Phospholipase A2 (phosphatidylethanolamine, n-C16:1) (periplasm), encoded by APECO1_2655.
- H2O + 1-Acyl-sn-glycero-3-phosphoethanolamine (n-C16:1) -> sn-Glycero-3-phosphoethanolamine + H+ + Hexadecenoate (n-C16:1) in the periplasm. Lysophospholipase L1 (2-acylglycerophosphoethanolamine, n-C16:1) (periplasm), encoded by APECO1_1515.
- phosphatidylethanolamine (dioctadecanoyl, n-C18:0) + H2O -> 1-Acyl-sn-glycero-3-phosphoethanolamine (n-C18:0) + octadecanoate (n-C18:0) + H+ in the periplasm. Phospholipase A2 (phosphatidylethanolamine, n-C18:0) (periplasm), encoded by APECO1_2655.
- H2O + 1-Acyl-sn-glycero-3-phosphoethanolamine (n-C18:0) -> octadecanoate (n-C18:0) + sn-Glycero-3-phosphoethanolamine + H+ in the periplasm. Lysophospholipase L1 (2-acylglycerophosphoethanolamine, n-C18:0) (periplasm), encoded by APECO1_1515.
- H2O + phosphatidylethanolamine (dioctadec-11-enoyl, n-C18:1) -> 1-Acyl-sn-glycero-3-phosphoethanolamine (n-C18:1) + H+ + octadecenoate (n-C18:1) in the periplasm. Phospholipase A2 (phosphatidylethanolamine, n-C18:1) (periplasm), encoded by APECO1_2655.
- 1-Acyl-sn-glycero-3-phosphoethanolamine (n-C18:1) + H2O -> sn-Glycero-3-phosphoethanolamine + H+ + octadecenoate (n-C18:1) in the periplasm. Lysophospholipase L1 (2-acylglycerophosphoethanolamine, n-C18:1) (periplasm), encoded by APECO1_1515.